De Novo Triacylglycerol Biosynthesis TG(16:0/20:2(11Z,14Z)/22:4(7Z,10Z,13Z,16Z)) (SMP0074111, PW075127)

Organism: Bos taurus
Category: Metabolic
Propagated by homology from PW033678

Summary:
A triglyceride (TG, triacylglycerol, TAG, or triacylglyceride) is an ester derived from glycerol and three fatty acids. Triglycerides are the main constituents of body fat in humans and other animals, as well as vegetable fat. They are also present in the blood to enable the bidirectional transference of adipose fat and blood glucose from the liver, and are a major component of human skin oils (Wikipedia). De novo biosynthesis of triglycerides is also known as the phosphatidic acid pathway, and it is mainly associated with the liver and adipose tissue. All membrane-localized enzymes are coloured dark green in the image. First, dihydroxyacetone phosphate (or glycerone phosphate) from glycolysis is used by the cytosolic enzyme glycerol-3-phosphate dehydrogenase [NAD(+)] to synthesize sn-glycerol 3-phosphate. Second, the mitochondrial outer membrane enzyme glycerol-3-phosphate acyltransferase esterifies an acyl-group to the sn-1 position of sn-glycerol 3-phosphate to form 1-acyl-sn-glycerol 3-phosphate (lysophosphatidic acid or LPA). The next three steps are localized to the endoplasmic reticulum membrane. The enzyme 1-acyl-sn-glycerol-3-phosphate acyltransferase converts LPA into phosphatidic acid (1,2-diacyl-sn-glycerol 3-phosphate) by esterifying an acyl-group to the sn-2 position of the glycerol backbone. Next, magnesium-dependent phosphatidate phosphatase catalyzes the conversion of phosphatidic acid into diacylglycerol. Last, the enzyme diacylglycerol O-acyltransferase synthesizes triacylglycerol from diacylglycerol and a fatty acyl-CoA.

Reactions and transport:
1. NADH + Dihydroxyacetone phosphate + Hydrogen Ion => NAD + Glycerol 3-phosphate; catalyst: Glycerol-3-phosphate dehydrogenase [NAD(+)], cytoplasmic (GPD1)
2. Palmityl-CoA + Glycerol 3-phosphate => Coenzyme A + LPA(16:0/0:0); catalyst: Dihydroxyacetone phosphate acyltransferase (GNPAT)
3. Transport: LPA(16:0/0:0) [Mitochondrial Outer Membrane] => LPA(16:0/0:0) [Endoplasmic Reticulum Membrane]
4. LPA(16:0/0:0) + Eicosadienoyl-CoA => Coenzyme A + PA(16:0/20:2(11Z,14Z)); catalyst: 1-acyl-sn-glycerol-3-phosphate acyltransferase alpha (AGPAT1)
5. Water + PA(16:0/20:2(11Z,14Z)) => DG(16:0/20:2(11Z,14Z)/0:0) + Phosphate; catalyst: Lipin 1 (LPIN1)
6. DG(16:0/20:2(11Z,14Z)/0:0) + Adrenoyl-CoA => Coenzyme A + TG(16:0/20:2(11Z,14Z)/22:4(7Z,10Z,13Z,16Z)); catalyst: Diacylglycerol O-acyltransferase 1 (DGAT1)

Linked pathways:
Glycolysis via Dihydroxyacetone phosphate

Proteins:
Glycerol-3-phosphate dehydrogenase [NAD(+)], cytoplasmic (GPD1, Q5EA88); Dihydroxyacetone phosphate acyltransferase (GNPAT, A4IF87); Lipin 1 (LPIN1, E1BPE8); Diacylglycerol O-acyltransferase 1 (DGAT1, Q8MK44); 1-acyl-sn-glycerol-3-phosphate acyltransferase alpha (AGPAT1, Q95JH2)

Metabolites:
Adrenoyl-CoA; Coenzyme A; DG(16:0/20:2(11Z,14Z)/0:0); Dihydroxyacetone phosphate; Eicosadienoyl-CoA; Glycerol 3-phosphate; Hydrogen Ion; LPA(16:0/0:0); NAD; NADH; PA(16:0/20:2(11Z,14Z)); Palmityl-CoA; Phosphate; TG(16:0/20:2(11Z,14Z)/22:4(7Z,10Z,13Z,16Z)); Water

References:
PMID 8944226